Glycerophospholipid metabolism in Clostridium sporogenes ATCC 15579 (part 2 of 2)
Subsystem of AGORA 1.03 Clostridium sporogenes ATCC 15579, a genome-scale metabolic model of Clostridium sporogenes ATCC 15579. It holds 187 reactions and 26 genes.

99. anteisoheptadecanoyl-phosphatidylserine decarboxylase
   proton + Phosphatidylserine (14-methyl-hexadecanoyl, anteiso-C17) → carbon dioxide + Phosphatidylethanolamine (14-methyl-hexadecanoyl, anteiso-C17)  (cytosol)
   Genes: 6666666.58973.peg.14

100. anteisoheptadecanoyl-phosphatidic acid phosphatase
   Water + 1,2-dianteisoheptadecanoyl-sn-glycerol 3-phosphate (14-methyl-hexadecanoyl, anteiso-C17) → 1,2-Dianteisoheptadecanoyl-sn-glycerol + hydrogenphosphate  (cytosol)

101. anteisoheptadecanoyl-UDP-glucosyltransferase (monoglucosyl)
   1,2-Dianteisoheptadecanoyl-sn-glycerol + UDPglucose ⇌ proton + Monoglucosyl-1,2 dianteisoheptadecanoylglycerol + UDP  (cytosol)
   Genes: 6666666.58973.peg.790

102. anteisoheptadecanoyl-UDP-glucosyltransferase (diglucosyl)
   Monoglucosyl-1,2 dianteisoheptadecanoylglycerol + UDPglucose ⇌ Diglucosyl-1,2 dianteisoheptadecanoylglycerol + proton + UDP  (cytosol)
   Genes: 6666666.58973.peg.790

103. anteisoheptadecanoyl-Diacylglycerol kinase
   1,2-Dianteisoheptadecanoyl-sn-glycerol + ATP → ADP + proton + 1,2-dianteisoheptadecanoyl-sn-glycerol 3-phosphate (14-methyl-hexadecanoyl, anteiso-C17)  (cytosol)
   Genes: 6666666.58973.peg.1988

104. isotetradecanoyl-glycerol-3-phosphate O-acyltransferase
   Glycerol 3-phosphate + proton + fa1coa,Iso-C14:0 CoA Isotetradecanoyl-CoA → 1-isotetradecanoyl-sn-glycerol 3-phosphate (12-methyl-tridecanoyl, iso-C14) + Coenzyme A  (cytosol)
   Genes: 6666666.58973.peg.2719 and 6666666.58973.peg.2472

105. isotetradecanoyl-1-acylglycerol-3-phosphate O-acyltransferase
   1-isotetradecanoyl-sn-glycerol 3-phosphate (12-methyl-tridecanoyl, iso-C14) + fa1coa,Iso-C14:0 CoA Isotetradecanoyl-CoA → Coenzyme A + proton + 1,2-diisotetradecanoyl-sn-glycerol 3-phosphate (12-methyl-tridecanoyl, iso-C14)  (cytosol)
   Genes: 6666666.58973.peg.710 or 6666666.58973.peg.1029

106. isotetradecanoyl-phosphatidate cytidylyltransferase
   CTP + proton + 1,2-diisotetradecanoyl-sn-glycerol 3-phosphate (12-methyl-tridecanoyl, iso-C14) → CDP-1,2-diisotetradecanoylglycerol (12-methyl-tridecanoyl, iso-C14) + Diphosphate  (cytosol)
   Genes: 6666666.58973.peg.2499

107. isotetradecanoyl-CDPdiacylglycerolsn-glycerol-3-phosphate 3-phosphatidyltransferase
   CDP-1,2-diisotetradecanoylglycerol (12-methyl-tridecanoyl, iso-C14) + Glycerol 3-phosphate → CMP + proton + Phosphatidylglycerophosphate (12-methyltridecanoyl, iso-C14)  (cytosol)
   Genes: 6666666.58973.peg.2524 or 6666666.58973.peg.1664

108. isotetradecanoyl-Phosphatidylglycerophosphate phosphohydrolase
   Water + Phosphatidylglycerophosphate (12-methyltridecanoyl, iso-C14) → Phosphatidylglycerol (12-methyltridecanoyl, iso-C14) + hydrogenphosphate  (cytosol)
   Genes: 6666666.58973.peg.549

109. isotetradecanoyl-CDPdiacylglycerol-serine O-phosphatidyltransferase
   CDP-1,2-diisotetradecanoylglycerol (12-methyl-tridecanoyl, iso-C14) + L-serine → CMP + proton + Phosphatidylserine (12-methyl-tridecanoyl, iso-C14)  (cytosol)
   Genes: 6666666.58973.peg.720

110. isotetradecanoyl-phosphatidylserine decarboxylase
   proton + Phosphatidylserine (12-methyl-tridecanoyl, iso-C14) → carbon dioxide + Phosphatidylethanolamine (12-methyl-tridecanoyl, iso-C14)  (cytosol)
   Genes: 6666666.58973.peg.14

111. isopentadecanoyl-glycerol-3-phosphate O-acyltransferase
   Glycerol 3-phosphate + proton + fa3coa,Iso-C15:0 CoA Isopentadecanoyl-CoA → 1-isopentadecanoyl-sn-glycerol 3-phosphate (13-methyl-tetradecanoyl, iso-C15) + Coenzyme A  (cytosol)
   Genes: 6666666.58973.peg.2719 and 6666666.58973.peg.2472

112. isopentadecanoyl-1-acylglycerol-3-phosphate O-acyltransferase
   1-isopentadecanoyl-sn-glycerol 3-phosphate (13-methyl-tetradecanoyl, iso-C15) + fa3coa,Iso-C15:0 CoA Isopentadecanoyl-CoA → Coenzyme A + proton + 1,2-diisopentadecanoyl-sn-glycerol 3-phosphate (13-methyl-tetradecanoyl, iso-C15)  (cytosol)
   Genes: 6666666.58973.peg.710 or 6666666.58973.peg.1029

113. isopentadecanoyl-phosphatidate cytidylyltransferase
   CTP + proton + 1,2-diisopentadecanoyl-sn-glycerol 3-phosphate (13-methyl-tetradecanoyl, iso-C15) → CDP-1,2-diisopentadecanoylglycerol (13-methyl-tetradecanoyl, iso-C15) + Diphosphate  (cytosol)
   Genes: 6666666.58973.peg.2499

114. isopentadecanoyl-CDPdiacylglycerolsn-glycerol-3-phosphate 3-phosphatidyltransferase
   CDP-1,2-diisopentadecanoylglycerol (13-methyl-tetradecanoyl, iso-C15) + Glycerol 3-phosphate → CMP + proton + Phosphatidylglycerophosphate (13-methyltetradecanoyl, iso-C15)  (cytosol)
   Genes: 6666666.58973.peg.2524 or 6666666.58973.peg.1664

115. isopentadecanoyl-Phosphatidylglycerophosphate phosphohydrolase
   Water + Phosphatidylglycerophosphate (13-methyltetradecanoyl, iso-C15) → Phosphatidylglycerol (13-methyltetradecanoyl, iso-C15) + hydrogenphosphate  (cytosol)
   Genes: 6666666.58973.peg.549

116. isopentadecanoyl-CDPdiacylglycerol-serine O-phosphatidyltransferase
   CDP-1,2-diisopentadecanoylglycerol (13-methyl-tetradecanoyl, iso-C15) + L-serine → CMP + proton + Phosphatidylserine (13-methyl-tetradecanoyl, iso-C15)  (cytosol)
   Genes: 6666666.58973.peg.720

117. isopentadecanoyl-phosphatidylserine decarboxylase
   proton + Phosphatidylserine (13-methyl-tetradecanoyl, iso-C15) → carbon dioxide + Phosphatidylethanolamine (13-methyl-tetradecanoyl, iso-C15)  (cytosol)
   Genes: 6666666.58973.peg.14

118. isohexadecanoyl-glycerol-3-phosphate O-acyltransferase
   Glycerol 3-phosphate + proton + fa6coa,Iso-C16:0 CoA Isohexadecanoyl-CoA → 1-isohexadecanoyl-sn-glycerol 3-phosphate (14-methyl-pentadecanoyl, iso-C16) + Coenzyme A  (cytosol)
   Genes: 6666666.58973.peg.2719 and 6666666.58973.peg.2472

119. isohexadecanoyl-1-acylglycerol-3-phosphate O-acyltransferase
   1-isohexadecanoyl-sn-glycerol 3-phosphate (14-methyl-pentadecanoyl, iso-C16) + fa6coa,Iso-C16:0 CoA Isohexadecanoyl-CoA → Coenzyme A + proton + 1,2-diisohexadecanoyl-sn-glycerol 3-phosphate (14-methyl-pentadecanoyl, iso-C16)  (cytosol)
   Genes: 6666666.58973.peg.710 or 6666666.58973.peg.1029

120. isohexadecanoyl-phosphatidate cytidylyltransferase
   CTP + proton + 1,2-diisohexadecanoyl-sn-glycerol 3-phosphate (14-methyl-pentadecanoyl, iso-C16) → CDP-1,2-diisohexadecanoylglycerol (14-methyl-pentadecanoyl, iso-C16) + Diphosphate  (cytosol)
   Genes: 6666666.58973.peg.2499

121. isohexadecanoyl-CDPdiacylglycerolsn-glycerol-3-phosphate 3-phosphatidyltransferase
   CDP-1,2-diisohexadecanoylglycerol (14-methyl-pentadecanoyl, iso-C16) + Glycerol 3-phosphate → CMP + proton + Phosphatidylglycerophosphate (14-methylpentadecanoyl, iso-C16)  (cytosol)
   Genes: 6666666.58973.peg.2524 or 6666666.58973.peg.1664

122. isohexadecanoyl-Phosphatidylglycerophosphate phosphohydrolase
   Water + Phosphatidylglycerophosphate (14-methylpentadecanoyl, iso-C16) → Phosphatidylglycerol (14-methylpentadecanoyl, iso-C16) + hydrogenphosphate  (cytosol)
   Genes: 6666666.58973.peg.549

123. isohexadecanoyl-CDPdiacylglycerol-serine O-phosphatidyltransferase
   CDP-1,2-diisohexadecanoylglycerol (14-methyl-pentadecanoyl, iso-C16) + L-serine → CMP + proton + Phosphatidylserine (14-methyl-pentadecanoyl, iso-C16)  (cytosol)
   Genes: 6666666.58973.peg.720

124. isohexadecanoyl-phosphatidylserine decarboxylase
   proton + Phosphatidylserine (14-methyl-pentadecanoyl, iso-C16) → carbon dioxide + Phosphatidylethanolamine (14-methyl-pentadecanoyl, iso-C16)  (cytosol)
   Genes: 6666666.58973.peg.14

125. isoheptadecanoyl-glycerol-3-phosphate O-acyltransferase
   Glycerol 3-phosphate + fa11coa, Iso-C17:0 CoA Isoheptadecanoyl-CoA → 1-isoheptadecanoyl-sn-glycerol 3-phosphate (15-methyl-hexadecanoyl, iso-C17) + Coenzyme A  (cytosol)
   Genes: 6666666.58973.peg.2719 and 6666666.58973.peg.2472

126. isoheptadecanoyl-1-acylglycerol-3-phosphate O-acyltransferase
   1-isoheptadecanoyl-sn-glycerol 3-phosphate (15-methyl-hexadecanoyl, iso-C17) + fa11coa, Iso-C17:0 CoA Isoheptadecanoyl-CoA → Coenzyme A + 1,2-diisoheptadecanoyl-sn-glycerol 3-phosphate (15-methyl-hexadecanoyl, iso-C17)  (cytosol)
   Genes: 6666666.58973.peg.710 or 6666666.58973.peg.1029

127. isoheptadecanoyl-phosphatidate cytidylyltransferase
   CTP + proton + 1,2-diisoheptadecanoyl-sn-glycerol 3-phosphate (15-methyl-hexadecanoyl, iso-C17) → CDP-1,2-diisoheptadecanoylglycerol (15-methyl-hexadecanoyl, iso-C17) + Diphosphate  (cytosol)
   Genes: 6666666.58973.peg.2499

128. isoheptadecanoyl-CDPdiacylglycerolsn-glycerol-3-phosphate 3-phosphatidyltransferase
   CDP-1,2-diisoheptadecanoylglycerol (15-methyl-hexadecanoyl, iso-C17) + Glycerol 3-phosphate → CMP + proton + Phosphatidylglycerophosphate (15-methyl-hexadecanoyl, iso-C17)  (cytosol)
   Genes: 6666666.58973.peg.2524 or 6666666.58973.peg.1664

129. isoheptadecanoyl-Phosphatidylglycerophosphate phosphohydrolase
   Water + Phosphatidylglycerophosphate (15-methyl-hexadecanoyl, iso-C17) → Phosphatidylglycerol (15-methyl-hexadecanoyl, iso-C17) + hydrogenphosphate  (cytosol)
   Genes: 6666666.58973.peg.549

130. isoheptadecanoyl-CDPdiacylglycerol-serine O-phosphatidyltransferase
   CDP-1,2-diisoheptadecanoylglycerol (15-methyl-hexadecanoyl, iso-C17) + L-serine → CMP + proton + Phosphatidylserine (15-methyl-hexadecanoyl, iso-C17)  (cytosol)
   Genes: 6666666.58973.peg.720

131. isoheptadecanoyl-phosphatidylserine decarboxylase
   proton + Phosphatidylserine (15-methyl-hexadecanoyl, iso-C17) → carbon dioxide + Phosphatidylethanolamine (15-methyl-hexadecanoyl, iso-C17)  (cytosol)
   Genes: 6666666.58973.peg.14

132. isoheptadecanoyl-phosphatidic acid phosphatase
   Water + 1,2-diisoheptadecanoyl-sn-glycerol 3-phosphate (15-methyl-hexadecanoyl, iso-C17) → 1,2-Diisoheptadecanoyl-sn-glycerol + hydrogenphosphate  (cytosol)

133. isoheptadecanoyl-Diacylglycerol kinase
   1,2-Diisoheptadecanoyl-sn-glycerol + ATP → ADP + proton + 1,2-diisoheptadecanoyl-sn-glycerol 3-phosphate (15-methyl-hexadecanoyl, iso-C17)  (cytosol)
   Genes: 6666666.58973.peg.1988

134. glycerol-3-phosphate cytidylyltransferase, EC 2.7.7.39
   CTP + Glycerol 3-phosphate + proton → CDPglycerol + Diphosphate  (cytosol)

135. Phosphatidylserine syntase (n-C14:0)
   CDP-1,2-ditetradecanoylglycerol + L-serine → CMP + proton + phosphatidylserine (ditetradecanoyl, n-C14:0)  (cytosol)
   Genes: 6666666.58973.peg.720

136. Phosphatidylserine decarboxylase (n-C14:0)
   proton + phosphatidylserine (ditetradecanoyl, n-C14:0) → carbon dioxide + phosphatidylethanolamine (ditetradecanoyl, n-C14:0)  (cytosol)
   Genes: 6666666.58973.peg.14

137. anteisopentadecanoyl-UDP-glucosyltransferase (monoglucosyl)
   1,2-Dianteisopentadecanoyl-sn-glycerol + UDPglucose ⇌ proton + Monoglucosyl-1,2 dianteisopentadecanoylglycerol + UDP  (cytosol)
   Genes: 6666666.58973.peg.790

138. anteisopentadecanoyl-UDP-glucosyltransferase (diglucosyl)
   Monoglucosyl-1,2 dianteisopentadecanoylglycerol + UDPglucose ⇌ Diglucosyl-1,2 dianteisopentadecanoylglycerol + proton + UDP  (cytosol)
   Genes: 6666666.58973.peg.790

139. apolipoprotein N acyl transferase
   Acetyl-CoA + Water + 2,3,4,5-Tetrahydrodipicolinate ⇌ N Acetyl L 2 amino 6 oxopimelate + Coenzyme A  (cytosol)
   Genes: 6666666.58973.peg.420

140. diacylglycerol kinase (n-C12:0)
   1,2-Diacyl-sn-glycerol (didodecanoyl, n-C12:0) + ATP → ADP + proton + 1,2-didodecanoyl-sn-glycerol 3-phosphate  (cytosol)
   Genes: 6666666.58973.peg.1988

141. diacylglycerol kinase (n-C14:0)
   1,2-Diacyl-sn-glycerol (ditetradecanoyl, n-C14:0) + ATP → ADP + proton + 1,2-ditetradecanoyl-sn-glycerol 3-phosphate  (cytosol)
   Genes: 6666666.58973.peg.1988

142. diacylglycerol kinase (n-C14:1)
   1,2-Diacyl-sn-glycerol (ditetradec-7-enoyl, n-C14:1) + ATP → ADP + proton + 1,2-ditetradec-7-enoyl-sn-glycerol 3-phosphate  (cytosol)
   Genes: 6666666.58973.peg.1988

143. diacylglycerol kinase (n-C16:0), EC 2.7.1.107
   1,2-Diacyl-sn-glycerol (dihexadecanoyl, n-C16:0) + ATP → ADP + proton + 1,2-dihexadecanoyl-sn-glycerol 3-phosphate  (cytosol)
   Genes: 6666666.58973.peg.1988

144. diacylglycerol kinase (n-C16:1)
   1,2-Diacyl-sn-glycerol (dihexadec-9-enoyl, n-C16:1) + ATP → ADP + proton + 1,2-dihexadec-9-enoyl-sn-glycerol 3-phosphate  (cytosol)
   Genes: 6666666.58973.peg.1988

145. diacylglycerol kinase (n-C18:1)
   1,2-Diacyl-sn-glycerol (dioctadec-11-enoyl, n-C18:1) + ATP → ADP + proton + 1,2-dioctadec-11-enoyl-sn-glycerol 3-phosphate  (cytosol)
   Genes: 6666666.58973.peg.1988

146. Glycerophosphodiester Phosphodiesterase (Glycerophosphocholine), EC 3.1.4.2, 3.1.4.46
   sn-Glycero-3-phosphocholine + Water → Choline + Glycerol 3-phosphate + proton  (cytosol)
   Genes: 6666666.58973.peg.365 or 6666666.58973.peg.2006 or 6666666.58973.peg.3726

147. anteisopentadecanoyl-Diacylglycerol kinase
   1,2-Dianteisopentadecanoyl-sn-glycerol + ATP → ADP + proton + 1,2-dianteisopentadecanoyl-sn-glycerol 3-phosphate (12-methyl-tetradecanoyl, anteiso-C15)  (cytosol)
   Genes: 6666666.58973.peg.1988

148. isohexadecanoyl-Diacylglycerol kinase
   1,2-Diisohexadecanoyl-sn-glycerol + ATP → ADP + proton + 1,2-diisohexadecanoyl-sn-glycerol 3-phosphate (14-methyl-pentadecanoyl, iso-C16)  (cytosol)
   Genes: 6666666.58973.peg.1988

149. isopentadecanoyl-Diacylglycerol kinase
   1,2-Diisopentadecanoyl-sn-glycerol + ATP → ADP + proton + 1,2-diisopentadecanoyl-sn-glycerol 3-phosphate (13-methyl-tetradecanoyl, iso-C15)  (cytosol)
   Genes: 6666666.58973.peg.1988

150. isotetradecanoyl-Diacylglycerol kinase
   1,2-Diisotetradecanoyl-sn-glycerol + ATP → ADP + proton + 1,2-diisotetradecanoyl-sn-glycerol 3-phosphate (12-methyl-tridecanoyl, iso-C14)  (cytosol)
   Genes: 6666666.58973.peg.1988

151. Lysophospholipase L1 (2-acylglycerophosphoethanolamine, n-C12:0)
   1-Acyl-sn-glycero-3-phosphoethanolamine (n-C12:0) + Water → laurate + sn-Glycero-3-phosphoethanolamine + proton  (cytosol)
   Genes: 6666666.58973.peg.1249 or 6666666.58973.peg.1250 or 6666666.58973.peg.1120

152. Glycerophosphodiester phosphodiesterase (Glycerophosphoethanolamine), EC 3.1.4.2, 3.1.4.46
   sn-Glycero-3-phosphoethanolamine + Water → Ethanolamine + Glycerol 3-phosphate + proton  (cytosol)
   Genes: 6666666.58973.peg.365 or 6666666.58973.peg.2006 or 6666666.58973.peg.3726

153. Lysophospholipase L1 (2-acylglycerophosphoethanolamine, n-C14:0)
   1-Acyl-sn-glycero-3-phosphoethanolamine (n-C14:0) + Water → sn-Glycero-3-phosphoethanolamine + proton + tetradecanoate (n-C14:0)  (cytosol)
   Genes: 6666666.58973.peg.1249 or 6666666.58973.peg.1250 or 6666666.58973.peg.1120

154. Lysophospholipase L1 (2-acylglycerophosphoethanolamine, n-C14:1)
   1-Acyl-sn-glycero-3-phosphoethanolamine (n-C14:1) + Water → sn-Glycero-3-phosphoethanolamine + proton + tetradecenoate (n-C14:1)  (cytosol)
   Genes: 6666666.58973.peg.1249 or 6666666.58973.peg.1250 or 6666666.58973.peg.1120

155. Lysophospholipase L1 (2-acylglycerophosphoethanolamine, n-C16:0)
   1-Acyl-sn-glycero-3-phosphoethanolamine (n-C16:0) + Water → sn-Glycero-3-phosphoethanolamine + proton + Hexadecanoate (n-C16:0)  (cytosol)
   Genes: 6666666.58973.peg.1249 or 6666666.58973.peg.1250 or 6666666.58973.peg.1120

156. Lysophospholipase L1 (2-acylglycerophosphoethanolamine, n-C16:1)
   1-Acyl-sn-glycero-3-phosphoethanolamine (n-C16:1) + Water → sn-Glycero-3-phosphoethanolamine + proton + Hexadecenoate (n-C16:1)  (cytosol)
   Genes: 6666666.58973.peg.1249 or 6666666.58973.peg.1250 or 6666666.58973.peg.1120

157. Lysophospholipase L1 (2-acylglycerophosphoethanolamine, n-C18:0)
   1-Acyl-sn-glycero-3-phosphoethanolamine (n-C18:0) + Water → sn-Glycero-3-phosphoethanolamine + proton + octadecanoate (n-C18:0)  (cytosol)
   Genes: 6666666.58973.peg.1249 or 6666666.58973.peg.1250 or 6666666.58973.peg.1120

158. Lysophospholipase L1 (2-acylglycerophosphoethanolamine, n-C18:1)
   1-Acyl-sn-glycero-3-phosphoethanolamine (n-C18:1) + Water → sn-Glycero-3-phosphoethanolamine + proton + octadecenoate (n-C18:1)  (cytosol)
   Genes: 6666666.58973.peg.1249 or 6666666.58973.peg.1250 or 6666666.58973.peg.1120

159. Lysophospholipase L1 (2-acylglycerophosphoglycerol, n-C12:0)
   1-Acyl-sn-glycero-3-phosphoglycerol (n-C12:0) + Water → laurate + Glycerophosphoglycerol + proton  (cytosol)
   Genes: 6666666.58973.peg.1249 or 6666666.58973.peg.1250 or 6666666.58973.peg.1120

160. Glycerophosphodiester phosphodiesterase (Glycerophosphoglycerol), EC 3.1.4.46
   Glycerophosphoglycerol + Water → Glycerol 3-phosphate + Glycerol + proton  (cytosol)
   Genes: 6666666.58973.peg.365 or 6666666.58973.peg.2006 or 6666666.58973.peg.3726

161. Lysophospholipase L1 (2-acylglycerophosphoglycerol, n-C14:0)
   1-Acyl-sn-glycero-3-phosphoglycerol (n-C14:0) + Water → Glycerophosphoglycerol + proton + tetradecanoate (n-C14:0)  (cytosol)
   Genes: 6666666.58973.peg.1249 or 6666666.58973.peg.1250 or 6666666.58973.peg.1120

162. Lysophospholipase L1 (2-acylglycerophosphoglycerol, n-C14:1)
   1-Acyl-sn-glycero-3-phosphoglycerol (n-C14:1) + Water → Glycerophosphoglycerol + proton + tetradecenoate (n-C14:1)  (cytosol)
   Genes: 6666666.58973.peg.1249 or 6666666.58973.peg.1250 or 6666666.58973.peg.1120

163. Lysophospholipase L1 (2-acylglycerophosphoglycerol, n-C16:0)
   1-Acyl-sn-glycero-3-phosphoglycerol (n-C16:0) + Water → Glycerophosphoglycerol + proton + Hexadecanoate (n-C16:0)  (cytosol)
   Genes: 6666666.58973.peg.1249 or 6666666.58973.peg.1250 or 6666666.58973.peg.1120

164. Lysophospholipase L1 (2-acylglycerophosphoglycerol, n-C16:1)
   1-Acyl-sn-glycero-3-phosphoglycerol (n-C16:1) + Water → Glycerophosphoglycerol + proton + Hexadecenoate (n-C16:1)  (cytosol)
   Genes: 6666666.58973.peg.1249 or 6666666.58973.peg.1250 or 6666666.58973.peg.1120

165. Lysophospholipase L1 (2-acylglycerophosphoglycerol, n-C18:0)
   1-Acyl-sn-glycero-3-phosphoglycerol (n-C18:0) + Water → Glycerophosphoglycerol + proton + octadecanoate (n-C18:0)  (cytosol)
   Genes: 6666666.58973.peg.1249 or 6666666.58973.peg.1250 or 6666666.58973.peg.1120

166. Lysophospholipase L1 (2-acylglycerophosphoglycerol, n-C18:1)
   1-Acyl-sn-glycero-3-phosphoglycerol (n-C18:1) + Water → Glycerophosphoglycerol + proton + octadecenoate (n-C18:1)  (cytosol)
   Genes: 6666666.58973.peg.1249 or 6666666.58973.peg.1250 or 6666666.58973.peg.1120

167. Lysophospholipase L2 (2-acylglycerophosphotidate, n-C12:0), EC 3.1.1.5
   2-dodecanoyl-sn-glycerol 3-phosphate + Water → laurate + Glycerol 3-phosphate + 2 proton  (cytosol)
   Genes: 6666666.58973.peg.1249 or 6666666.58973.peg.1250 or 6666666.58973.peg.1120

168. Lysophospholipase L2 (2-acylglycerophosphotidate, n-C14:0), EC 3.1.1.5
   2-tetradecanoyl-sn-glycerol 3-phosphate + Water → Glycerol 3-phosphate + 2 proton + tetradecanoate (n-C14:0)  (cytosol)
   Genes: 6666666.58973.peg.1249 or 6666666.58973.peg.1250 or 6666666.58973.peg.1120

169. Lysophospholipase L2 (2-acylglycerophosphotidate, n-C14:1), EC 3.1.1.5
   2-tetradec-7-enoyl-sn-glycerol 3-phosphate + Water → Glycerol 3-phosphate + 2 proton + tetradecenoate (n-C14:1)  (cytosol)
   Genes: 6666666.58973.peg.1249 or 6666666.58973.peg.1250 or 6666666.58973.peg.1120

170. Lysophospholipase L2 (2-acylglycerophosphotidate, n-C16:0), EC 3.1.1.5
   2-hexadecanoyl-sn-glycerol 3-phosphate + Water → Glycerol 3-phosphate + 2 proton + Hexadecanoate (n-C16:0)  (cytosol)
   Genes: 6666666.58973.peg.1249 or 6666666.58973.peg.1250 or 6666666.58973.peg.1120

171. Lysophospholipase L2 (2-acylglycerophosphotidate, n-C16:1)
   2-hexadec-9-enoyl-sn-glycerol 3-phosphate + Water → Glycerol 3-phosphate + 2 proton + Hexadecenoate (n-C16:1)  (cytosol)
   Genes: 6666666.58973.peg.1249 or 6666666.58973.peg.1250 or 6666666.58973.peg.1120

172. Lysophospholipase L2 (2-acylglycerophosphotidate, n-C18:0), EC 3.1.1.5
   2-octadecanoyl-sn-glycerol 3-phosphate + Water → Glycerol 3-phosphate + 2 proton + octadecanoate (n-C18:0)  (cytosol)
   Genes: 6666666.58973.peg.1249 or 6666666.58973.peg.1250 or 6666666.58973.peg.1120

173. Lysophospholipase L2 (2-acylglycerophosphotidate, n-C18:1)
   2-octadec-11-enoyl-sn-glycerol 3-phosphate + Water → Glycerol 3-phosphate + 2 proton + octadecenoate (n-C18:1)  (cytosol)
   Genes: 6666666.58973.peg.1249 or 6666666.58973.peg.1250 or 6666666.58973.peg.1120

174. Lysophospholipase L2 (2-acylglycerophosphoethanolamine, n-C12:0)
   2-Acyl-sn-glycero-3-phosphoethanolamine (n-C12:0) + Water → laurate + sn-Glycero-3-phosphoethanolamine + proton  (cytosol)
   Genes: 6666666.58973.peg.1249 or 6666666.58973.peg.1250 or 6666666.58973.peg.1120

175. Lysophospholipase L2 (2-acylglycerophosphoethanolamine, n-C14:0)
   2-Acyl-sn-glycero-3-phosphoethanolamine (n-C14:0) + Water → sn-Glycero-3-phosphoethanolamine + proton + tetradecanoate (n-C14:0)  (cytosol)
   Genes: 6666666.58973.peg.1249 or 6666666.58973.peg.1250 or 6666666.58973.peg.1120

176. Lysophospholipase L2 (2-acylglycerophosphoethanolamine, n-C14:1)
   2-Acyl-sn-glycero-3-phosphoethanolamine (n-C14:1) + Water → sn-Glycero-3-phosphoethanolamine + proton + tetradecenoate (n-C14:1)  (cytosol)
   Genes: 6666666.58973.peg.1249 or 6666666.58973.peg.1250 or 6666666.58973.peg.1120

177. Lysophospholipase L2 (2-acylglycerophosphoethanolamine, n-C16:0), EC 3.1.1.5
   2-Acyl-sn-glycero-3-phosphoethanolamine (n-C16:0) + Water → sn-Glycero-3-phosphoethanolamine + proton + Hexadecanoate (n-C16:0)  (cytosol)
   Genes: 6666666.58973.peg.1249 or 6666666.58973.peg.1250 or 6666666.58973.peg.1120

178. Lysophospholipase L2 (2-acylglycerophosphoethanolamine, n-C16:1)
   2-Acyl-sn-glycero-3-phosphoethanolamine (n-C16:1) + Water → sn-Glycero-3-phosphoethanolamine + proton + Hexadecenoate (n-C16:1)  (cytosol)
   Genes: 6666666.58973.peg.1249 or 6666666.58973.peg.1250 or 6666666.58973.peg.1120

179. Lysophospholipase L2 (2-acylglycerophosphoethanolamine, n-C18:0), EC 3.1.1.5
   2-Acyl-sn-glycero-3-phosphoethanolamine (n-C18:0) + Water → sn-Glycero-3-phosphoethanolamine + proton + octadecanoate (n-C18:0)  (cytosol)
   Genes: 6666666.58973.peg.1249 or 6666666.58973.peg.1250 or 6666666.58973.peg.1120

180. Lysophospholipase L2 (2-acylglycerophosphoethanolamine, n-C18:1)
   2-Acyl-sn-glycero-3-phosphoethanolamine (n-C18:1) + Water → sn-Glycero-3-phosphoethanolamine + proton + octadecenoate (n-C18:1)  (cytosol)
   Genes: 6666666.58973.peg.1249 or 6666666.58973.peg.1250 or 6666666.58973.peg.1120

181. Lysophospholipase L2 (2-acylglycerophosphoglycerol, n-C12:0)
   2-Acyl-sn-glycero-3-phosphoglycerol (n-C12:0) + Water → laurate + Glycerophosphoglycerol + proton  (cytosol)
   Genes: 6666666.58973.peg.1249 or 6666666.58973.peg.1250 or 6666666.58973.peg.1120

182. Lysophospholipase L2 (2-acylglycerophosphoglycerol, n-C14:0)
   2-Acyl-sn-glycero-3-phosphoglycerol (n-C14:0) + Water → Glycerophosphoglycerol + proton + tetradecanoate (n-C14:0)  (cytosol)
   Genes: 6666666.58973.peg.1249 or 6666666.58973.peg.1250 or 6666666.58973.peg.1120

183. Lysophospholipase L2 (2-acylglycerophosphoglycerol, n-C14:1)
   2-Acyl-sn-glycero-3-phosphoglycerol (n-C14:1) + Water → Glycerophosphoglycerol + proton + tetradecenoate (n-C14:1)  (cytosol)
   Genes: 6666666.58973.peg.1249 or 6666666.58973.peg.1250 or 6666666.58973.peg.1120

184. Lysophospholipase L2 (2-acylglycerophosphoglycerol, n-C16:0)
   2-Acyl-sn-glycero-3-phosphoglycerol (n-C16:0) + Water → Glycerophosphoglycerol + proton + Hexadecanoate (n-C16:0)  (cytosol)
   Genes: 6666666.58973.peg.1249 or 6666666.58973.peg.1250 or 6666666.58973.peg.1120

185. Lysophospholipase L2 (2-acylglycerophosphoglycerol, n-C16:1)
   2-Acyl-sn-glycero-3-phosphoglycerol (n-C16:1) + Water → Glycerophosphoglycerol + proton + Hexadecenoate (n-C16:1)  (cytosol)
   Genes: 6666666.58973.peg.1249 or 6666666.58973.peg.1250 or 6666666.58973.peg.1120

186. Lysophospholipase L2 (2-acylglycerophosphoglycerol, n-C18:0)
   2-Acyl-sn-glycero-3-phosphoglycerol (n-C18:0) + Water → Glycerophosphoglycerol + proton + octadecanoate (n-C18:0)  (cytosol)
   Genes: 6666666.58973.peg.1249 or 6666666.58973.peg.1250 or 6666666.58973.peg.1120

187. Lysophospholipase L2 (2-acylglycerophosphoglycerol, n-C18:1)
   2-Acyl-sn-glycero-3-phosphoglycerol (n-C18:1) + Water → Glycerophosphoglycerol + proton + octadecenoate (n-C18:1)  (cytosol)
   Genes: 6666666.58973.peg.1249 or 6666666.58973.peg.1250 or 6666666.58973.peg.1120